Spermidine Biosynthesis in Thermotoga maritima MSB8
Subsystem of Result_T_maritima_iTZ479 (ankueken/SCC), a genome-scale metabolic model of Thermotoga maritima MSB8. It holds 3 reactions and 2 genes.

- H+ + Ornithine -> CO2 + Putrescine in the cytosol. Ornithine Decarboxylase (EC 4.1.1.17), encoded by TM_1873.
- S-Adenosylmethioninamine + Putrescine -> 5-Methylthioadenosine + H+ + Spermidine in the cytosol. spermidine synthase (EC 2.5.1.16), encoded by TM_0654.
- S-Adenosylmethioninamine + Spermidine -> 5-Methylthioadenosine + H+ + Spermine in the cytosol. spermine synthase (EC 2.5.1.16, 2.5.1.22), no gene assigned.

Genes: TM_1873, TM_0654